Pathway: Base excision repair - Chlamydia trachomatis G/9768
KEGG pathway ctw03410
Organism: Chlamydia trachomatis G/9768 (Prokaryotes > Bacteria > Chlamydiota > Chlamydia)
Projected from a reference pathway through KEGG orthologs, so not all of it need apply to this organism.
Class: Genetic Information Processing > Replication and repair

[Genes]
G9768_03690: endonuclease III [K10773; EC 3.2.2.-, 4.2.99.18]
G9768_03190: uracil-DNA glycosylase [K03648; EC 3.2.2.27]
G9768_00555: putative DNA glycosylase [K03575; EC 3.2.2.31]
G9768_03280: endonuclease IV [K01151; EC 3.1.21.2]
G9768_02325: single-stranded-DNA-specific exonuclease [K07462; EC 3.1.-.-]
ligA (G9768_00755): NAD-dependent DNA ligase LigA [K01972; EC 6.5.1.2]
